SRR9222496.asm1 (Gibbons-Lab/2021_microbiome_course_data): Transport, Outer Membrane
Organism: an organism or community that the file does not name
24 reactions and 2 genes.
The model file names no subsystems; reactions are grouped by the subsystem or pathway that their identifiers have in BiGG, VMH, KEGG or MetaCyc, so a group may be only a fragment of its pathway.

reaction | equation | compartment | EC | gene rule | PMID
14GLUCANtexi: 1,4-alpha-D-glucan transport via diffusion (extracellular to periplasm) irreversible | 1,4-alpha-D-glucan [extracellular space] → 1,4-alpha-D-glucan [periplasm] | several | 2.4.1.161 | - | -
25DKGLCNtex: 2 5 diketo D gluconate transport via diffusion  extracellular to periplasm | 2,5-diketo-D-gluconate [extracellular space] ⇌ 2,5-diketo-D-gluconate [periplasm] | several | - | - | -
2DHGLCNtex: Ketogluconate transport via diffusion  extracellular to periplasm | 2-Dehydro-D-gluconate [extracellular space] ⇌ 2-Dehydro-D-gluconate [periplasm] | several | - | - | -
3MBtex: 3-methylbutanoic acid transport via diffusion (extracellular to periplasm) | 3-Methylbutanoic acid [extracellular space] ⇌ 3-Methylbutanoic acid [periplasm] | several | - | - | -
APCtex: Ampicilin transport  extracellular | Ampicillin [extracellular space] ⇌ Ampicillin [periplasm] | several | - | - | -
BLAMDtex: Beta Alaninamide transport via diffusion  extracellular to periplasm | Beta Alaninamide [extracellular space] ⇌ Beta Alaninamide [periplasm] | several | - | - | -
BZALCtex: Benzyl alcohol transport via diffusion (extraorganism to periplasm) | Benzyl alcohol [periplasm] ⇌ Benzyl alcohol [extracellular space] | several | - | - | -
CARNtex: L Carnosine transport via diffusion  extracellular to periplasm | L-Carnosine [extracellular space] ⇌ L-Carnosine [periplasm] | several | - | - | -
CMtpp: Chloramphenicol transport via TolC system | Chloramphenicol [periplasm] + H+ [periplasm] → Chloramphenicol [extracellular space] + H+ [cytosol] | several | - | k141_87_22 or k141_91_117 | -
COt_1: Co transport via diffusion (extracellular to periplasm) | Carbon monoxide [extracellular space] ⇌ Carbon monoxide [periplasm] | several | - | none (spontaneous) | -
FE3DCITtonex: Ferric-dicitrate transport via ton system (extracellular) | Fe(III)dicitrate [extracellular space] + H+ [periplasm] → Fe(III)dicitrate [periplasm] + H+ [cytosol] | several | - | - | -
FEENTERtonex: Fe-enterobactin transport via ton system (extracellular) | Fe-enterobactin [extracellular space] + H+ [periplasm] → Fe-enterobactin [periplasm] + H+ [cytosol] | several | - | - | -
HCO3tex: Bicarbonate transport via diffusion (extracellular to periplasm) | Bicarbonate [extracellular space] ⇌ Bicarbonate [periplasm] | several | - | - | -
MALTtexi: MaltoseMaltotriose transport via diffusion (extracellular to periplasm) irreversible | Maltose [extracellular space] → Maltose [periplasm] | several | - | - | -
M_Xylt1: M xylene  outer membrane porin transport | M-Xylene [extracellular space] ⇌ M-Xylene [periplasm] | several | - | - | -
N2tex: Nitrogen exchange, diffusion (extra-organism to periplasm) | Nitrogen [extracellular space] ⇌ Nitrogen [periplasm] | several | - | - | -
PTAtex: Pentanoate transport via diffusion (extracellular to periplasm) | Pentanoate [extracellular space] ⇌ Pentanoate [periplasm] | several | - | - | -
P_Xylt1: P xylene  outer membrane porin transport | P-methyltoluene [extracellular space] ⇌ P-methyltoluene [periplasm] | several | - | - | -
SALCHS4FEtonex: Salmochelin S4 Fe III transport via ton system extracellular | H+ [periplasm] + Salmochelin-S4-Fe-III [extracellular space] → H+ [cytosol] + Salmochelin-S4-Fe-III [periplasm] | several | - | - | -
TNTtex: Trinitrotoluene transport via diffusion  extracellular to periplasm  irreversible | 2 4 6 Trinitrotoluene [extracellular space] → 2 4 6 Trinitrotoluene [periplasm] | several | - | - | -
TOLtex: Toluene  outer membrane porin transport | Toluene [extracellular space] ⇌ Toluene [periplasm] | several | - | - | -
TTRCYCtpp: Tetracycline transport via TolC system | H+ [periplasm] + Tetracycline [periplasm] → H+ [cytosol] + Tetracycline [extracellular space] | several | - | k141_87_22 or k141_91_117 | -
NOVBCNtex: Novobiocin transport via diffusion (extracellular to periplasm) | Novobiocin [extracellular space] ⇌ Novobiocin [periplasm] | several | - | none (spontaneous) | -
NOVBCNtpp: Novobiocin transport via TolC system | H+ [periplasm] + Novobiocin [periplasm] → H+ [cytosol] + Novobiocin [extracellular space] | several | - | k141_91_117 | -